Cardiolipin Biosynthesis CL(15:0/i-18:0/18:2(9Z,11Z)/19:0) (SMP0223327)

Organism: Homo sapiens
Category: Metabolite Pathway / Metabolic

Summary:
Cardiolipin (CL) is an important component of the inner mitochondrial membrane where it constitutes about 20% of the total lipid composition. It is essential for the optimal function of numerous enzymes that are involved in mitochondrial energy metabolism (Wikipedia). Cardiolipin biosynthesis occurs mainly in the mitochondria, but there also exists an alternative synthesis route for CDP-diacylglycerol that takes place in the endoplasmic reticulum. This second route may supplement this pathway. All membrane-localized enzymes are coloured dark green in the image. First, dihydroxyacetone phosphate (or glycerone phosphate) from glycolysis is used by the cytosolic enzyme glycerol-3-phosphate dehydrogenase [NAD(+)] to synthesize sn-glycerol 3-phosphate. Second, the mitochondrial outer membrane enzyme glycerol-3-phosphate acyltransferase esterifies an acyl-group to the sn-1 position of sn-glycerol 3-phosphate to form 1-acyl-sn-glycerol 3-phosphate (lysophosphatidic acid or LPA). Third, the enzyme 1-acyl-sn-glycerol-3-phosphate acyltransferase converts LPA into phosphatidic acid (PA or 1,2-diacyl-sn-glycerol 3-phosphate) by esterifying an acyl-group to the sn-2 position of the glycerol backbone. PA is then transferred to the inner mitochondrial membrane to continue cardiolipin synthesis. Fourth, magnesium-dependent phosphatidate cytidylyltransferase catalyzes the conversion of PA into CDP-diacylglycerol. Fifth, CDP-diacylglycerol--glycerol-3-phosphate 3-phosphatidyltransferase synthesizes phosphatidylglycerophosphate (PGP). Sixth, phosphatidylglycerophosphatase and protein-tyrosine phosphatase dephosphorylates PGP to form phosphatidylglycerol (PG). Last, cardiolipin synthase catalyzes the synthesis of cardiolipin by transferring a phosphatidyl group from a second CDP-diacylglycerol to PG. It requires a divalent metal cation cofactor.

Reactions among these elements:
1. Dihydroxyacetone phosphate + NADH => Glycerol 3-phosphate + NAD; enzyme: Glycerol-3-phosphate dehydrogenase [NAD(+)], cytoplasmic (GPD1)
2. CDP-DG(15:0/15:0) + Glycerol 3-phosphate => PGP(15:0/15:0) + Cytidine monophosphate; enzyme: CDP-diacylglycerol--glycerol-3-phosphate 3-phosphatidyltransferase, mitochondrial

Proteins:
Glycerol-3-phosphate dehydrogenase [NAD(+)], cytoplasmic (GPD1, P21695); 1-Acyl-sn-glycerol-3-phosphate acyltransferase epsilon (AGPAT5, Q9NUQ2); Phosphatidate cytidylyltransferase 2 (CDS2, O95674); CDP-diacylglycerol--glycerol-3-phosphate 3-phosphatidyltransferase, mitochondrial (PGS1, Q32NB8); Phosphatidylglycerophosphatase and protein-tyrosine phosphatase 1 (PTPMT1, Q8WUK0); Cardiolipin synthase (CRLS1, Q9UJA2); Glycerol-3-phosphate acyltransferase

Genes in the diagram:
GPAM

Metabolites:
CDP-DG(15:0/15:0); Coenzyme A; Cytidine monophosphate; Cytidine triphosphate; Dihydroxyacetone phosphate; Glycerol 3-phosphate; Hydrogen Ion; LysoPA(15:0/0:0); NAD; NADH; Oleoyl-CoA; PA(15:0/15:0); PG(16:0/16:0); PGP(15:0/15:0); Phosphate; Pyrophosphate; Tetradecanoyl-CoA ; Water

References:
PMID 16678169, PMID 21173190, PMID 22409430, PMID 18238778, PMID 16460752, PMID 24549054, PMID 7772607, PMID 14702039, PMID 17974005